ferroxamine in an organism or community that the file does not name
Subsystem of BIFADO (epalanques/MSBHH), a genome-scale metabolic model of an organism or community that the file does not name. It holds 5 reactions and 1 gene.

- ATP_C10H16N5O13P3 [cytosol] + H2O_H2O [cytosol] + ferroxamine [extraorganism] => ADP_C10H15N5O10P2 [cytosol] + H+ [cytosol] + Phosphate_H3O4P [cytosol] + ferroxamine [cytosol]. ferroxamine transport via ABC system (periplasm), encoded by BIFADO_01254.
- Flavin adenine dinucleotide reduced_C27H35N9O15P2 + 2 ferroxamine => 2 H+ + Flavin adenine dinucleotide oxidized_C27H33N9O15P2 + 2 Fe2+_Fe + 2 ferroxamine minus Fe(3)_C25H46N6O8 in the cytosol. ferroxamine reductase, encoded by BIFADO_01254.
- H+ [extraorganism] + ferroxamine minus Fe(3)_C25H46N6O8 [cytosol] => H+ [cytosol] + ferroxamine minus Fe(3)_C25H46N6O8 [extraorganism]. ferroxamine (minus Fe3) secretion (to periplasm), encoded by BIFADO_01254.
- Reduced FMN_C17H21N4O9P + 2 ferroxamine => 2 H+ + FMN_C17H21N4O9P + 2 Fe2+_Fe + 2 ferroxamine minus Fe(3)_C25H46N6O8 in the cytosol. ferroxamine reductase, encoded by BIFADO_01254.
- Reduced riboflavin_C17H22N4O6 + 2 ferroxamine => 2 H+ + Riboflavin_C17H20N4O6 + 2 Fe2+_Fe + 2 ferroxamine minus Fe(3)_C25H46N6O8 in the cytosol. ferroxamine reductase, encoded by BIFADO_01254.